Anaplerotic Reactions in Klebsiella pneumoniae subsp. pneumoniae MGH 78578
Subsystem of KpSC_pan-metabolic_model_v1 (kelwyres/KpSC-pan-metabolic-model), a genome-scale metabolic model of Klebsiella pneumoniae subsp. pneumoniae MGH 78578. It holds 8 reactions and 9 genes.
The model file names no subsystems; reactions are grouped by the subsystem or pathway that their identifiers have in BiGG, VMH, KEGG or MetaCyc, so a group may be only a fragment of its pathway.

- Isocitrate => Glyoxylate + Succinate in the cytosol. Isocitrate lyase (EC 4.1.3.1), encoded by aceA.
- Acetyl-CoA + Glyoxylate + H2O => CoA + H+ + L-Malate in the cytosol. Malate synthase (EC 2.3.3.9), encoded by aceB.
- L-Malate + NAD+ => CO2 + NADH + Pyruvate in the cytosol. Malic enzyme (NAD) (EC 1.1.1.38, 1.1.1.39), encoded by sfcA.
- L-Malate + NADP+ => CO2 + NADPH + Pyruvate in the cytosol. Malic enzyme (NADP) (EC 1.1.1.40), encoded by maeB.
- H2O + Diphosphate => H+ + 2 Phosphate in the cytosol. Inorganic diphosphatase (EC 3.6.1.1), encoded by ppa or surE or ppx.
- H2O + Inorganic triphosphate => H+ + Phosphate + Diphosphate in the cytosol. Inorganic triphosphatase (EC 3.6.1.25), encoded by ppx or surE.
- CO2 + H2O + Phosphoenolpyruvate => H+ + Oxaloacetate + Phosphate in the cytosol. Phosphoenolpyruvate carboxylase (EC 4.1.1.31), encoded by ppc.
- ATP C10H12N5O13P3 + Oxaloacetate => ADP C10H12N5O10P2 + CO2 + Phosphoenolpyruvate in the cytosol. Phosphoenolpyruvate carboxykinase (EC 4.1.1.49), encoded by pckA.